One subsystem of Model Exported from COBRA Toolbox (emilpaulitz/PCM), a genome-scale metabolic model of an organism or community that the file does not name: 5926 reactions and 125 genes (part 131 of 223).

reaction | equation | compartment | EC | gene rule | PMID
photosystem II | 2 H2O, water [chloroplast] + 4 H+, proton [chloroplast] + 4 Photon [chloroplast] + 2 Plastoquinone-9 [chloroplast] + 0.00847227 prot_G00024 [chloroplast] + 0.00585607 prot_G00137 [chloroplast] + 0.00852701 prot_G00232 [chloroplast] + 0.0043989 prot_G00284 [chloroplast] + 0.00411388 prot_G00503 [chloroplast] + 0.00354605 prot_G00579 [chloroplast] + 0.0105973 prot_G00800 [chloroplast] + 0.00334461 prot_G00816 [chloroplast] + 0.00721216 prot_G01079 [chloroplast] + 0.0033811 prot_G01568 [chloroplast] + 0.0118793 prot_G01575 [chloroplast] + 0.0167511 prot_G01767 [chloroplast] + 0.014829 prot_G01779 [chloroplast] + 0.0144323 prot_P56761 [chloroplast] + 0.00342562 prot_P56779 [chloroplast] + 0.00150243 prot_P56781 [chloroplast] + 0.0025454 prot_P56782 [chloroplast] + 0.00239724 prot_P56790 [chloroplast] + 0.00163125 prot_P60129 [chloroplast] + 0.00139477 prot_P61839 [chloroplast] + 0.00161446 prot_P62095 [chloroplast] + 0.00152104 prot_P62100 [chloroplast] + 0.00138054 prot_P62109 [chloroplast] + 0.00172321 prot_P62113 [chloroplast] => O2, oxygen [chloroplast] + 4 H+, proton [thylakoidLumen] + 2 Plastoquinol-9 [chloroplast] | several | 1.10.3.9 | ATTanz_1_CG10110 and ATTanz_1_CG10430 and ATTanz_1_CG10940 and ATTanz_1_CG11350 and ATTanz_1_1G15490 and ATTanz_1_1G42390 and ATTanz_1_1G59910 and ATTanz_1_1G70640 and ATTanz_1_2G14190 and ATTanz_1_2G29960 and ATTanz_1_3G30260 and ATTanz_1_3G46540 and ATTanz_1_4G28350 and AtCg00070 and AtCg00080 and AtCg00220 and AtCg00270 and AtCg00300 and AtCg00550 and AtCg00560 and AtCg00570 and AtCg00580 and AtCg00690 and AtCg00700 | -
photosystem II | 2 H2O, water [chloroplast] + 4 H+, proton [chloroplast] + 4 Photon [chloroplast] + 2 Plastoquinone-9 [chloroplast] + 0.00847227 prot_G00024 [chloroplast] + 0.00585607 prot_G00137 [chloroplast] + 0.00852701 prot_G00232 [chloroplast] + 0.0043989 prot_G00284 [chloroplast] + 0.00411388 prot_G00503 [chloroplast] + 0.00354605 prot_G00579 [chloroplast] + 0.0105973 prot_G00800 [chloroplast] + 0.00334461 prot_G00816 [chloroplast] + 0.00721216 prot_G01079 [chloroplast] + 0.0118793 prot_G01575 [chloroplast] + 0.0170967 prot_G01639 [chloroplast] + 0.0033811 prot_G01765 [chloroplast] + 0.014829 prot_G01779 [chloroplast] + 0.0144323 prot_P56761 [chloroplast] + 0.00342562 prot_P56779 [chloroplast] + 0.00150243 prot_P56781 [chloroplast] + 0.0025454 prot_P56782 [chloroplast] + 0.00239724 prot_P56790 [chloroplast] + 0.00163125 prot_P60129 [chloroplast] + 0.00139477 prot_P61839 [chloroplast] + 0.00161446 prot_P62095 [chloroplast] + 0.00152104 prot_P62100 [chloroplast] + 0.00138054 prot_P62109 [chloroplast] + 0.00172321 prot_P62113 [chloroplast] => O2, oxygen [chloroplast] + 4 H+, proton [thylakoidLumen] + 2 Plastoquinol-9 [chloroplast] | several | 1.10.3.9 | ATTanz_1_CG10110 and ATTanz_1_CG10430 and ATTanz_1_CG10930 and ATTanz_1_CG11360 and ATTanz_1_1G15490 and ATTanz_1_1G42390 and ATTanz_1_1G59910 and ATTanz_1_1G70640 and ATTanz_1_2G14190 and ATTanz_1_2G29960 and ATTanz_1_3G30260 and ATTanz_1_3G46540 and ATTanz_1_4G28350 and AtCg00070 and AtCg00080 and AtCg00220 and AtCg00270 and AtCg00300 and AtCg00550 and AtCg00560 and AtCg00570 and AtCg00580 and AtCg00690 and AtCg00700 | -
photosystem II | 2 H2O, water [chloroplast] + 4 H+, proton [chloroplast] + 4 Photon [chloroplast] + 2 Plastoquinone-9 [chloroplast] + 0.00847227 prot_G00024 [chloroplast] + 0.00585607 prot_G00137 [chloroplast] + 0.00852701 prot_G00232 [chloroplast] + 0.0043989 prot_G00284 [chloroplast] + 0.00411388 prot_G00503 [chloroplast] + 0.00354605 prot_G00579 [chloroplast] + 0.0105973 prot_G00800 [chloroplast] + 0.00334461 prot_G00816 [chloroplast] + 0.00721216 prot_G01079 [chloroplast] + 0.0266649 prot_G01619 [chloroplast] + 0.0033811 prot_G01636 [chloroplast] + 0.0170967 prot_G01673 [chloroplast] + 0.0118793 prot_G01726 [chloroplast] + 0.0144323 prot_P56761 [chloroplast] + 0.00342562 prot_P56779 [chloroplast] + 0.00150243 prot_P56781 [chloroplast] + 0.0025454 prot_P56782 [chloroplast] + 0.00239724 prot_P56790 [chloroplast] + 0.00163125 prot_P60129 [chloroplast] + 0.00139477 prot_P61839 [chloroplast] + 0.00161446 prot_P62095 [chloroplast] + 0.00152104 prot_P62100 [chloroplast] + 0.00138054 prot_P62109 [chloroplast] + 0.00172321 prot_P62113 [chloroplast] => O2, oxygen [chloroplast] + 4 H+, proton [thylakoidLumen] + 2 Plastoquinol-9 [chloroplast] | several | 1.10.3.9 | ATTanz_1_CG10040 and ATTanz_1_CG10500 and ATTanz_1_CG11040 and ATTanz_1_CG11250 and ATTanz_1_1G15490 and ATTanz_1_1G42390 and ATTanz_1_1G59910 and ATTanz_1_1G70640 and ATTanz_1_2G14190 and ATTanz_1_2G29960 and ATTanz_1_3G30260 and ATTanz_1_3G46540 and ATTanz_1_4G28350 and AtCg00070 and AtCg00080 and AtCg00220 and AtCg00270 and AtCg00300 and AtCg00550 and AtCg00560 and AtCg00570 and AtCg00580 and AtCg00690 and AtCg00700 | -
photosystem II | 2 H2O, water [chloroplast] + 4 H+, proton [chloroplast] + 4 Photon [chloroplast] + 2 Plastoquinone-9 [chloroplast] + 0.00847227 prot_G00024 [chloroplast] + 0.00585607 prot_G00137 [chloroplast] + 0.00852701 prot_G00232 [chloroplast] + 0.0043989 prot_G00284 [chloroplast] + 0.00411388 prot_G00503 [chloroplast] + 0.00354605 prot_G00579 [chloroplast] + 0.00334461 prot_G00816 [chloroplast] + 0.00721216 prot_G01079 [chloroplast] + 0.0106338 prot_G01365 [chloroplast] + 0.0266649 prot_G01698 [chloroplast] + 0.0033811 prot_G01722 [chloroplast] + 0.0118793 prot_G01726 [chloroplast] + 0.0170967 prot_G01731 [chloroplast] + 0.0144323 prot_P56761 [chloroplast] + 0.00342562 prot_P56779 [chloroplast] + 0.00150243 prot_P56781 [chloroplast] + 0.0025454 prot_P56782 [chloroplast] + 0.00239724 prot_P56790 [chloroplast] + 0.00163125 prot_P60129 [chloroplast] + 0.00139477 prot_P61839 [chloroplast] + 0.00161446 prot_P62095 [chloroplast] + 0.00152104 prot_P62100 [chloroplast] + 0.00138054 prot_P62109 [chloroplast] + 0.00172321 prot_P62113 [chloroplast] => O2, oxygen [chloroplast] + 4 H+, proton [thylakoidLumen] + 2 Plastoquinol-9 [chloroplast] | several | 1.10.3.9 | ATTanz_1_CG10040 and ATTanz_1_CG10540 and ATTanz_1_CG11450 and ATTanz_1_CG11460 and ATTanz_1_1G15490 and ATTanz_1_1G42390 and ATTanz_1_1G59910 and ATTanz_1_1G70640 and ATTanz_1_2G14190 and ATTanz_1_2G29960 and ATTanz_1_3G30260 and ATTanz_1_4G28350 and ATTanz_1_5G66040 and AtCg00070 and AtCg00080 and AtCg00220 and AtCg00270 and AtCg00300 and AtCg00550 and AtCg00560 and AtCg00570 and AtCg00580 and AtCg00690 and AtCg00700 | -
photosystem II | 2 H2O, water [chloroplast] + 4 H+, proton [chloroplast] + 4 Photon [chloroplast] + 2 Plastoquinone-9 [chloroplast] + 0.00847227 prot_G00024 [chloroplast] + 0.00585607 prot_G00137 [chloroplast] + 0.00852701 prot_G00232 [chloroplast] + 0.0043989 prot_G00284 [chloroplast] + 0.00411388 prot_G00503 [chloroplast] + 0.00354605 prot_G00579 [chloroplast] + 0.0105973 prot_G00800 [chloroplast] + 0.00334461 prot_G00816 [chloroplast] + 0.00721216 prot_G01079 [chloroplast] + 0.0170967 prot_G01601 [chloroplast] + 0.0266649 prot_G01619 [chloroplast] + 0.0033811 prot_G01664 [chloroplast] + 0.0118793 prot_G01726 [chloroplast] + 0.0144323 prot_P56761 [chloroplast] + 0.00342562 prot_P56779 [chloroplast] + 0.00150243 prot_P56781 [chloroplast] + 0.0025454 prot_P56782 [chloroplast] + 0.00239724 prot_P56790 [chloroplast] + 0.00163125 prot_P60129 [chloroplast] + 0.00139477 prot_P61839 [chloroplast] + 0.00161446 prot_P62095 [chloroplast] + 0.00152104 prot_P62100 [chloroplast] + 0.00138054 prot_P62109 [chloroplast] + 0.00172321 prot_P62113 [chloroplast] => O2, oxygen [chloroplast] + 4 H+, proton [thylakoidLumen] + 2 Plastoquinol-9 [chloroplast] | several | 1.10.3.9 | ATTanz_1_CG10040 and ATTanz_1_CG10500 and ATTanz_1_CG11030 and ATTanz_1_CG11260 and ATTanz_1_1G15490 and ATTanz_1_1G42390 and ATTanz_1_1G59910 and ATTanz_1_1G70640 and ATTanz_1_2G14190 and ATTanz_1_2G29960 and ATTanz_1_3G30260 and ATTanz_1_3G46540 and ATTanz_1_4G28350 and AtCg00070 and AtCg00080 and AtCg00220 and AtCg00270 and AtCg00300 and AtCg00550 and AtCg00560 and AtCg00570 and AtCg00580 and AtCg00690 and AtCg00700 | -
photosystem II | 2 H2O, water [chloroplast] + 4 H+, proton [chloroplast] + 4 Photon [chloroplast] + 2 Plastoquinone-9 [chloroplast] + 0.00847227 prot_G00024 [chloroplast] + 0.00585607 prot_G00137 [chloroplast] + 0.00852701 prot_G00232 [chloroplast] + 0.0043989 prot_G00284 [chloroplast] + 0.00411388 prot_G00503 [chloroplast] + 0.00354605 prot_G00579 [chloroplast] + 0.0105973 prot_G00800 [chloroplast] + 0.00334461 prot_G00816 [chloroplast] + 0.00721216 prot_G01079 [chloroplast] + 0.0033811 prot_G01568 [chloroplast] + 0.0266649 prot_G01619 [chloroplast] + 0.0118793 prot_G01726 [chloroplast] + 0.0167511 prot_G01767 [chloroplast] + 0.0144323 prot_P56761 [chloroplast] + 0.00342562 prot_P56779 [chloroplast] + 0.00150243 prot_P56781 [chloroplast] + 0.0025454 prot_P56782 [chloroplast] + 0.00239724 prot_P56790 [chloroplast] + 0.00163125 prot_P60129 [chloroplast] + 0.00139477 prot_P61839 [chloroplast] + 0.00161446 prot_P62095 [chloroplast] + 0.00152104 prot_P62100 [chloroplast] + 0.00138054 prot_P62109 [chloroplast] + 0.00172321 prot_P62113 [chloroplast] => O2, oxygen [chloroplast] + 4 H+, proton [thylakoidLumen] + 2 Plastoquinol-9 [chloroplast] | several | 1.10.3.9 | ATTanz_1_CG10040 and ATTanz_1_CG10500 and ATTanz_1_CG10940 and ATTanz_1_CG11350 and ATTanz_1_1G15490 and ATTanz_1_1G42390 and ATTanz_1_1G59910 and ATTanz_1_1G70640 and ATTanz_1_2G14190 and ATTanz_1_2G29960 and ATTanz_1_3G30260 and ATTanz_1_3G46540 and ATTanz_1_4G28350 and AtCg00070 and AtCg00080 and AtCg00220 and AtCg00270 and AtCg00300 and AtCg00550 and AtCg00560 and AtCg00570 and AtCg00580 and AtCg00690 and AtCg00700 | -
photosystem II | 2 H2O, water [chloroplast] + 4 H+, proton [chloroplast] + 4 Photon [chloroplast] + 2 Plastoquinone-9 [chloroplast] + 0.00847227 prot_G00024 [chloroplast] + 0.00585607 prot_G00137 [chloroplast] + 0.00852701 prot_G00232 [chloroplast] + 0.0043989 prot_G00284 [chloroplast] + 0.00411388 prot_G00503 [chloroplast] + 0.00354605 prot_G00579 [chloroplast] + 0.0105973 prot_G00800 [chloroplast] + 0.00334461 prot_G00816 [chloroplast] + 0.00721216 prot_G01079 [chloroplast] + 0.0266649 prot_G01619 [chloroplast] + 0.0170967 prot_G01639 [chloroplast] + 0.0118793 prot_G01726 [chloroplast] + 0.0033811 prot_G01765 [chloroplast] + 0.0144323 prot_P56761 [chloroplast] + 0.00342562 prot_P56779 [chloroplast] + 0.00150243 prot_P56781 [chloroplast] + 0.0025454 prot_P56782 [chloroplast] + 0.00239724 prot_P56790 [chloroplast] + 0.00163125 prot_P60129 [chloroplast] + 0.00139477 prot_P61839 [chloroplast] + 0.00161446 prot_P62095 [chloroplast] + 0.00152104 prot_P62100 [chloroplast] + 0.00138054 prot_P62109 [chloroplast] + 0.00172321 prot_P62113 [chloroplast] => O2, oxygen [chloroplast] + 4 H+, proton [thylakoidLumen] + 2 Plastoquinol-9 [chloroplast] | several | 1.10.3.9 | ATTanz_1_CG10040 and ATTanz_1_CG10500 and ATTanz_1_CG10930 and ATTanz_1_CG11360 and ATTanz_1_1G15490 and ATTanz_1_1G42390 and ATTanz_1_1G59910 and ATTanz_1_1G70640 and ATTanz_1_2G14190 and ATTanz_1_2G29960 and ATTanz_1_3G30260 and ATTanz_1_3G46540 and ATTanz_1_4G28350 and AtCg00070 and AtCg00080 and AtCg00220 and AtCg00270 and AtCg00300 and AtCg00550 and AtCg00560 and AtCg00570 and AtCg00580 and AtCg00690 and AtCg00700 | -
photosystem II | 2 H2O, water [chloroplast] + 4 H+, proton [chloroplast] + 4 Photon [chloroplast] + 2 Plastoquinone-9 [chloroplast] + 0.00847227 prot_G00024 [chloroplast] + 0.00585607 prot_G00137 [chloroplast] + 0.00852701 prot_G00232 [chloroplast] + 0.0043989 prot_G00284 [chloroplast] + 0.00411388 prot_G00503 [chloroplast] + 0.00354605 prot_G00579 [chloroplast] + 0.0105973 prot_G00800 [chloroplast] + 0.00334461 prot_G00816 [chloroplast] + 0.00721216 prot_G01079 [chloroplast] + 0.0033811 prot_G01568 [chloroplast] + 0.0106965 prot_G01588 [chloroplast] + 0.0170967 prot_G01639 [chloroplast] + 0.0266649 prot_G01696 [chloroplast] + 0.0144323 prot_P56761 [chloroplast] + 0.00342562 prot_P56779 [chloroplast] + 0.00150243 prot_P56781 [chloroplast] + 0.0025454 prot_P56782 [chloroplast] + 0.00239724 prot_P56790 [chloroplast] + 0.00163125 prot_P60129 [chloroplast] + 0.00139477 prot_P61839 [chloroplast] + 0.00161446 prot_P62095 [chloroplast] + 0.00152104 prot_P62100 [chloroplast] + 0.00138054 prot_P62109 [chloroplast] + 0.00172321 prot_P62113 [chloroplast] => O2, oxygen [chloroplast] + 4 H+, proton [thylakoidLumen] + 2 Plastoquinol-9 [chloroplast] | several | 1.10.3.9 | ATTanz_1_CG10360 and ATTanz_1_CG10590 and ATTanz_1_CG10930 and ATTanz_1_CG10940 and ATTanz_1_1G15490 and ATTanz_1_1G42390 and ATTanz_1_1G59910 and ATTanz_1_1G70640 and ATTanz_1_2G14190 and ATTanz_1_2G29960 and ATTanz_1_3G30260 and ATTanz_1_3G46540 and ATTanz_1_4G28350 and AtCg00070 and AtCg00080 and AtCg00220 and AtCg00270 and AtCg00300 and AtCg00550 and AtCg00560 and AtCg00570 and AtCg00580 and AtCg00690 and AtCg00700 | -
photosystem II | 2 H2O, water [chloroplast] + 4 H+, proton [chloroplast] + 4 Photon [chloroplast] + 2 Plastoquinone-9 [chloroplast] + 0.00847227 prot_G00024 [chloroplast] + 0.00585607 prot_G00137 [chloroplast] + 0.00852701 prot_G00232 [chloroplast] + 0.0043989 prot_G00284 [chloroplast] + 0.00411388 prot_G00503 [chloroplast] + 0.00354605 prot_G00579 [chloroplast] + 0.0105973 prot_G00800 [chloroplast] + 0.00334461 prot_G00816 [chloroplast] + 0.00721216 prot_G01079 [chloroplast] + 0.0033811 prot_G01568 [chloroplast] + 0.0118793 prot_G01589 [chloroplast] + 0.0170967 prot_G01717 [chloroplast] + 0.014829 prot_G01779 [chloroplast] + 0.0144323 prot_P56761 [chloroplast] + 0.00342562 prot_P56779 [chloroplast] + 0.00150243 prot_P56781 [chloroplast] + 0.0025454 prot_P56782 [chloroplast] + 0.00239724 prot_P56790 [chloroplast] + 0.00163125 prot_P60129 [chloroplast] + 0.00139477 prot_P61839 [chloroplast] + 0.00161446 prot_P62095 [chloroplast] + 0.00152104 prot_P62100 [chloroplast] + 0.00138054 prot_P62109 [chloroplast] + 0.00172321 prot_P62113 [chloroplast] => O2, oxygen [chloroplast] + 4 H+, proton [thylakoidLumen] + 2 Plastoquinol-9 [chloroplast] | several | 1.10.3.9 | ATTanz_1_CG10300 and ATTanz_1_CG10430 and ATTanz_1_CG10940 and ATTanz_1_CG11150 and ATTanz_1_1G15490 and ATTanz_1_1G42390 and ATTanz_1_1G59910 and ATTanz_1_1G70640 and ATTanz_1_2G14190 and ATTanz_1_2G29960 and ATTanz_1_3G30260 and ATTanz_1_3G46540 and ATTanz_1_4G28350 and AtCg00070 and AtCg00080 and AtCg00220 and AtCg00270 and AtCg00300 and AtCg00550 and AtCg00560 and AtCg00570 and AtCg00580 and AtCg00690 and AtCg00700 | -
photosystem II | 2 H2O, water [chloroplast] + 4 H+, proton [chloroplast] + 4 Photon [chloroplast] + 2 Plastoquinone-9 [chloroplast] + 0.00847227 prot_G00024 [chloroplast] + 0.00585607 prot_G00137 [chloroplast] + 0.00852701 prot_G00232 [chloroplast] + 0.0043989 prot_G00284 [chloroplast] + 0.00411388 prot_G00503 [chloroplast] + 0.00354605 prot_G00579 [chloroplast] + 0.0105973 prot_G00800 [chloroplast] + 0.00334461 prot_G00816 [chloroplast] + 0.00721216 prot_G01079 [chloroplast] + 0.0118793 prot_G01589 [chloroplast] + 0.0170967 prot_G01639 [chloroplast] + 0.0033811 prot_G01740 [chloroplast] + 0.014829 prot_G01779 [chloroplast] + 0.0144323 prot_P56761 [chloroplast] + 0.00342562 prot_P56779 [chloroplast] + 0.00150243 prot_P56781 [chloroplast] + 0.0025454 prot_P56782 [chloroplast] + 0.00239724 prot_P56790 [chloroplast] + 0.00163125 prot_P60129 [chloroplast] + 0.00139477 prot_P61839 [chloroplast] + 0.00161446 prot_P62095 [chloroplast] + 0.00152104 prot_P62100 [chloroplast] + 0.00138054 prot_P62109 [chloroplast] + 0.00172321 prot_P62113 [chloroplast] => O2, oxygen [chloroplast] + 4 H+, proton [thylakoidLumen] + 2 Plastoquinol-9 [chloroplast] | several | 1.10.3.9 | ATTanz_1_CG10300 and ATTanz_1_CG10430 and ATTanz_1_CG10930 and ATTanz_1_CG11160 and ATTanz_1_1G15490 and ATTanz_1_1G42390 and ATTanz_1_1G59910 and ATTanz_1_1G70640 and ATTanz_1_2G14190 and ATTanz_1_2G29960 and ATTanz_1_3G30260 and ATTanz_1_3G46540 and ATTanz_1_4G28350 and AtCg00070 and AtCg00080 and AtCg00220 and AtCg00270 and AtCg00300 and AtCg00550 and AtCg00560 and AtCg00570 and AtCg00580 and AtCg00690 and AtCg00700 | -
photosystem II | 2 H2O, water [chloroplast] + 4 H+, proton [chloroplast] + 4 Photon [chloroplast] + 2 Plastoquinone-9 [chloroplast] + 0.00847227 prot_G00024 [chloroplast] + 0.00585607 prot_G00137 [chloroplast] + 0.00852701 prot_G00232 [chloroplast] + 0.0043989 prot_G00284 [chloroplast] + 0.00411388 prot_G00503 [chloroplast] + 0.00354605 prot_G00579 [chloroplast] + 0.0105973 prot_G00800 [chloroplast] + 0.00334461 prot_G00816 [chloroplast] + 0.00721216 prot_G01079 [chloroplast] + 0.0162694 prot_G01576 [chloroplast] + 0.0118793 prot_G01589 [chloroplast] + 0.0033811 prot_G01765 [chloroplast] + 0.014829 prot_G01779 [chloroplast] + 0.0144323 prot_P56761 [chloroplast] + 0.00342562 prot_P56779 [chloroplast] + 0.00150243 prot_P56781 [chloroplast] + 0.0025454 prot_P56782 [chloroplast] + 0.00239724 prot_P56790 [chloroplast] + 0.00163125 prot_P60129 [chloroplast] + 0.00139477 prot_P61839 [chloroplast] + 0.00161446 prot_P62095 [chloroplast] + 0.00152104 prot_P62100 [chloroplast] + 0.00138054 prot_P62109 [chloroplast] + 0.00172321 prot_P62113 [chloroplast] => O2, oxygen [chloroplast] + 4 H+, proton [thylakoidLumen] + 2 Plastoquinol-9 [chloroplast] | several | 1.10.3.9 | ATTanz_1_CG10300 and ATTanz_1_CG10430 and ATTanz_1_CG10730 and ATTanz_1_CG11360 and ATTanz_1_1G15490 and ATTanz_1_1G42390 and ATTanz_1_1G59910 and ATTanz_1_1G70640 and ATTanz_1_2G14190 and ATTanz_1_2G29960 and ATTanz_1_3G30260 and ATTanz_1_3G46540 and ATTanz_1_4G28350 and AtCg00070 and AtCg00080 and AtCg00220 and AtCg00270 and AtCg00300 and AtCg00550 and AtCg00560 and AtCg00570 and AtCg00580 and AtCg00690 and AtCg00700 | -
photosystem II | 2 H2O, water [chloroplast] + 4 H+, proton [chloroplast] + 4 Photon [chloroplast] + 2 Plastoquinone-9 [chloroplast] + 0.00847227 prot_G00024 [chloroplast] + 0.00585607 prot_G00137 [chloroplast] + 0.00852701 prot_G00232 [chloroplast] + 0.0043989 prot_G00284 [chloroplast] + 0.00411388 prot_G00503 [chloroplast] + 0.00354605 prot_G00579 [chloroplast] + 0.0105973 prot_G00800 [chloroplast] + 0.00334461 prot_G00816 [chloroplast] + 0.00721216 prot_G01079 [chloroplast] + 0.0033811 prot_G01568 [chloroplast] + 0.0266649 prot_G01698 [chloroplast] + 0.0118793 prot_G01706 [chloroplast] + 0.0170967 prot_G01717 [chloroplast] + 0.0144323 prot_P56761 [chloroplast] + 0.00342562 prot_P56779 [chloroplast] + 0.00150243 prot_P56781 [chloroplast] + 0.0025454 prot_P56782 [chloroplast] + 0.00239724 prot_P56790 [chloroplast] + 0.00163125 prot_P60129 [chloroplast] + 0.00139477 prot_P61839 [chloroplast] + 0.00161446 prot_P62095 [chloroplast] + 0.00152104 prot_P62100 [chloroplast] + 0.00138054 prot_P62109 [chloroplast] + 0.00172321 prot_P62113 [chloroplast] => O2, oxygen [chloroplast] + 4 H+, proton [thylakoidLumen] + 2 Plastoquinol-9 [chloroplast] | several | 1.10.3.9 | ATTanz_1_CG10190 and ATTanz_1_CG10540 and ATTanz_1_CG10940 and ATTanz_1_CG11150 and ATTanz_1_1G15490 and ATTanz_1_1G42390 and ATTanz_1_1G59910 and ATTanz_1_1G70640 and ATTanz_1_2G14190 and ATTanz_1_2G29960 and ATTanz_1_3G30260 and ATTanz_1_3G46540 and ATTanz_1_4G28350 and AtCg00070 and AtCg00080 and AtCg00220 and AtCg00270 and AtCg00300 and AtCg00550 and AtCg00560 and AtCg00570 and AtCg00580 and AtCg00690 and AtCg00700 | -
photosystem II | 2 H2O, water [chloroplast] + 4 H+, proton [chloroplast] + 4 Photon [chloroplast] + 2 Plastoquinone-9 [chloroplast] + 0.00847227 prot_G00024 [chloroplast] + 0.00585607 prot_G00137 [chloroplast] + 0.00852701 prot_G00232 [chloroplast] + 0.0043989 prot_G00284 [chloroplast] + 0.00411388 prot_G00503 [chloroplast] + 0.00354605 prot_G00579 [chloroplast] + 0.0105973 prot_G00800 [chloroplast] + 0.00334461 prot_G00816 [chloroplast] + 0.00721216 prot_G01079 [chloroplast] + 0.0170967 prot_G01639 [chloroplast] + 0.0266649 prot_G01698 [chloroplast] + 0.0118793 prot_G01706 [chloroplast] + 0.0033811 prot_G01740 [chloroplast] + 0.0144323 prot_P56761 [chloroplast] + 0.00342562 prot_P56779 [chloroplast] + 0.00150243 prot_P56781 [chloroplast] + 0.0025454 prot_P56782 [chloroplast] + 0.00239724 prot_P56790 [chloroplast] + 0.00163125 prot_P60129 [chloroplast] + 0.00139477 prot_P61839 [chloroplast] + 0.00161446 prot_P62095 [chloroplast] + 0.00152104 prot_P62100 [chloroplast] + 0.00138054 prot_P62109 [chloroplast] + 0.00172321 prot_P62113 [chloroplast] => O2, oxygen [chloroplast] + 4 H+, proton [thylakoidLumen] + 2 Plastoquinol-9 [chloroplast] | several | 1.10.3.9 | ATTanz_1_CG10190 and ATTanz_1_CG10540 and ATTanz_1_CG10930 and ATTanz_1_CG11160 and ATTanz_1_1G15490 and ATTanz_1_1G42390 and ATTanz_1_1G59910 and ATTanz_1_1G70640 and ATTanz_1_2G14190 and ATTanz_1_2G29960 and ATTanz_1_3G30260 and ATTanz_1_3G46540 and ATTanz_1_4G28350 and AtCg00070 and AtCg00080 and AtCg00220 and AtCg00270 and AtCg00300 and AtCg00550 and AtCg00560 and AtCg00570 and AtCg00580 and AtCg00690 and AtCg00700 | -
photosystem II | 2 H2O, water [chloroplast] + 4 H+, proton [chloroplast] + 4 Photon [chloroplast] + 2 Plastoquinone-9 [chloroplast] + 0.00847227 prot_G00024 [chloroplast] + 0.00585607 prot_G00137 [chloroplast] + 0.00852701 prot_G00232 [chloroplast] + 0.0043989 prot_G00284 [chloroplast] + 0.00411388 prot_G00503 [chloroplast] + 0.00354605 prot_G00579 [chloroplast] + 0.0105973 prot_G00800 [chloroplast] + 0.00334461 prot_G00816 [chloroplast] + 0.00721216 prot_G01079 [chloroplast] + 0.0162694 prot_G01576 [chloroplast] + 0.0266649 prot_G01698 [chloroplast] + 0.0118793 prot_G01706 [chloroplast] + 0.0033811 prot_G01765 [chloroplast] + 0.0144323 prot_P56761 [chloroplast] + 0.00342562 prot_P56779 [chloroplast] + 0.00150243 prot_P56781 [chloroplast] + 0.0025454 prot_P56782 [chloroplast] + 0.00239724 prot_P56790 [chloroplast] + 0.00163125 prot_P60129 [chloroplast] + 0.00139477 prot_P61839 [chloroplast] + 0.00161446 prot_P62095 [chloroplast] + 0.00152104 prot_P62100 [chloroplast] + 0.00138054 prot_P62109 [chloroplast] + 0.00172321 prot_P62113 [chloroplast] => O2, oxygen [chloroplast] + 4 H+, proton [thylakoidLumen] + 2 Plastoquinol-9 [chloroplast] | several | 1.10.3.9 | ATTanz_1_CG10190 and ATTanz_1_CG10540 and ATTanz_1_CG10730 and ATTanz_1_CG11360 and ATTanz_1_1G15490 and ATTanz_1_1G42390 and ATTanz_1_1G59910 and ATTanz_1_1G70640 and ATTanz_1_2G14190 and ATTanz_1_2G29960 and ATTanz_1_3G30260 and ATTanz_1_3G46540 and ATTanz_1_4G28350 and AtCg00070 and AtCg00080 and AtCg00220 and AtCg00270 and AtCg00300 and AtCg00550 and AtCg00560 and AtCg00570 and AtCg00580 and AtCg00690 and AtCg00700 | -
photosystem II | 2 H2O, water [chloroplast] + 4 H+, proton [chloroplast] + 4 Photon [chloroplast] + 2 Plastoquinone-9 [chloroplast] + 0.00847227 prot_G00024 [chloroplast] + 0.00585607 prot_G00137 [chloroplast] + 0.00852701 prot_G00232 [chloroplast] + 0.0043989 prot_G00284 [chloroplast] + 0.00411388 prot_G00503 [chloroplast] + 0.00354605 prot_G00579 [chloroplast] + 0.00334461 prot_G00816 [chloroplast] + 0.00721216 prot_G01079 [chloroplast] + 0.0106338 prot_G01365 [chloroplast] + 0.0033811 prot_G01684 [chloroplast] + 0.0118793 prot_G01726 [chloroplast] + 0.0170967 prot_G01731 [chloroplast] + 0.014829 prot_G01779 [chloroplast] + 0.0144323 prot_P56761 [chloroplast] + 0.00342562 prot_P56779 [chloroplast] + 0.00150243 prot_P56781 [chloroplast] + 0.0025454 prot_P56782 [chloroplast] + 0.00239724 prot_P56790 [chloroplast] + 0.00163125 prot_P60129 [chloroplast] + 0.00139477 prot_P61839 [chloroplast] + 0.00161446 prot_P62095 [chloroplast] + 0.00152104 prot_P62100 [chloroplast] + 0.00138054 prot_P62109 [chloroplast] + 0.00172321 prot_P62113 [chloroplast] => O2, oxygen [chloroplast] + 4 H+, proton [thylakoidLumen] + 2 Plastoquinol-9 [chloroplast] | several | 1.10.3.9 | ATTanz_1_CG10040 and ATTanz_1_CG10430 and ATTanz_1_CG11450 and ATTanz_1_CG11570 and ATTanz_1_1G15490 and ATTanz_1_1G42390 and ATTanz_1_1G59910 and ATTanz_1_1G70640 and ATTanz_1_2G14190 and ATTanz_1_2G29960 and ATTanz_1_3G30260 and ATTanz_1_4G28350 and ATTanz_1_5G66040 and AtCg00070 and AtCg00080 and AtCg00220 and AtCg00270 and AtCg00300 and AtCg00550 and AtCg00560 and AtCg00570 and AtCg00580 and AtCg00690 and AtCg00700 | -
photosystem II | 2 H2O, water [chloroplast] + 4 H+, proton [chloroplast] + 4 Photon [chloroplast] + 2 Plastoquinone-9 [chloroplast] + 0.00847227 prot_G00024 [chloroplast] + 0.00585607 prot_G00137 [chloroplast] + 0.00852701 prot_G00232 [chloroplast] + 0.0043989 prot_G00284 [chloroplast] + 0.00411388 prot_G00503 [chloroplast] + 0.00354605 prot_G00579 [chloroplast] + 0.0105973 prot_G00800 [chloroplast] + 0.00334461 prot_G00816 [chloroplast] + 0.00721216 prot_G01079 [chloroplast] + 0.0033811 prot_G01636 [chloroplast] + 0.0266649 prot_G01696 [chloroplast] + 0.0170967 prot_G01717 [chloroplast] + 0.0118793 prot_G01726 [chloroplast] + 0.0144323 prot_P56761 [chloroplast] + 0.00342562 prot_P56779 [chloroplast] + 0.00150243 prot_P56781 [chloroplast] + 0.0025454 prot_P56782 [chloroplast] + 0.00239724 prot_P56790 [chloroplast] + 0.00163125 prot_P60129 [chloroplast] + 0.00139477 prot_P61839 [chloroplast] + 0.00161446 prot_P62095 [chloroplast] + 0.00152104 prot_P62100 [chloroplast] + 0.00138054 prot_P62109 [chloroplast] + 0.00172321 prot_P62113 [chloroplast] => O2, oxygen [chloroplast] + 4 H+, proton [thylakoidLumen] + 2 Plastoquinol-9 [chloroplast] | several | 1.10.3.9 | ATTanz_1_CG10040 and ATTanz_1_CG10590 and ATTanz_1_CG11040 and ATTanz_1_CG11150 and ATTanz_1_1G15490 and ATTanz_1_1G42390 and ATTanz_1_1G59910 and ATTanz_1_1G70640 and ATTanz_1_2G14190 and ATTanz_1_2G29960 and ATTanz_1_3G30260 and ATTanz_1_3G46540 and ATTanz_1_4G28350 and AtCg00070 and AtCg00080 and AtCg00220 and AtCg00270 and AtCg00300 and AtCg00550 and AtCg00560 and AtCg00570 and AtCg00580 and AtCg00690 and AtCg00700 | -
photosystem II | 2 H2O, water [chloroplast] + 4 H+, proton [chloroplast] + 4 Photon [chloroplast] + 2 Plastoquinone-9 [chloroplast] + 0.00847227 prot_G00024 [chloroplast] + 0.00585607 prot_G00137 [chloroplast] + 0.00852701 prot_G00232 [chloroplast] + 0.0043989 prot_G00284 [chloroplast] + 0.00411388 prot_G00503 [chloroplast] + 0.00354605 prot_G00579 [chloroplast] + 0.0105973 prot_G00800 [chloroplast] + 0.00334461 prot_G00816 [chloroplast] + 0.00721216 prot_G01079 [chloroplast] + 0.0170967 prot_G01601 [chloroplast] + 0.0266649 prot_G01696 [chloroplast] + 0.0118793 prot_G01726 [chloroplast] + 0.0033811 prot_G01740 [chloroplast] + 0.0144323 prot_P56761 [chloroplast] + 0.00342562 prot_P56779 [chloroplast] + 0.00150243 prot_P56781 [chloroplast] + 0.0025454 prot_P56782 [chloroplast] + 0.00239724 prot_P56790 [chloroplast] + 0.00163125 prot_P60129 [chloroplast] + 0.00139477 prot_P61839 [chloroplast] + 0.00161446 prot_P62095 [chloroplast] + 0.00152104 prot_P62100 [chloroplast] + 0.00138054 prot_P62109 [chloroplast] + 0.00172321 prot_P62113 [chloroplast] => O2, oxygen [chloroplast] + 4 H+, proton [thylakoidLumen] + 2 Plastoquinol-9 [chloroplast] | several | 1.10.3.9 | ATTanz_1_CG10040 and ATTanz_1_CG10590 and ATTanz_1_CG11030 and ATTanz_1_CG11160 and ATTanz_1_1G15490 and ATTanz_1_1G42390 and ATTanz_1_1G59910 and ATTanz_1_1G70640 and ATTanz_1_2G14190 and ATTanz_1_2G29960 and ATTanz_1_3G30260 and ATTanz_1_3G46540 and ATTanz_1_4G28350 and AtCg00070 and AtCg00080 and AtCg00220 and AtCg00270 and AtCg00300 and AtCg00550 and AtCg00560 and AtCg00570 and AtCg00580 and AtCg00690 and AtCg00700 | -
photosystem II | 2 H2O, water [chloroplast] + 4 H+, proton [chloroplast] + 4 Photon [chloroplast] + 2 Plastoquinone-9 [chloroplast] + 0.00847227 prot_G00024 [chloroplast] + 0.00585607 prot_G00137 [chloroplast] + 0.00852701 prot_G00232 [chloroplast] + 0.0043989 prot_G00284 [chloroplast] + 0.00411388 prot_G00503 [chloroplast] + 0.00354605 prot_G00579 [chloroplast] + 0.0105973 prot_G00800 [chloroplast] + 0.00334461 prot_G00816 [chloroplast] + 0.00721216 prot_G01079 [chloroplast] + 0.0033811 prot_G01568 [chloroplast] + 0.0170967 prot_G01673 [chloroplast] + 0.0266649 prot_G01696 [chloroplast] + 0.0118793 prot_G01726 [chloroplast] + 0.0144323 prot_P56761 [chloroplast] + 0.00342562 prot_P56779 [chloroplast] + 0.00150243 prot_P56781 [chloroplast] + 0.0025454 prot_P56782 [chloroplast] + 0.00239724 prot_P56790 [chloroplast] + 0.00163125 prot_P60129 [chloroplast] + 0.00139477 prot_P61839 [chloroplast] + 0.00161446 prot_P62095 [chloroplast] + 0.00152104 prot_P62100 [chloroplast] + 0.00138054 prot_P62109 [chloroplast] + 0.00172321 prot_P62113 [chloroplast] => O2, oxygen [chloroplast] + 4 H+, proton [thylakoidLumen] + 2 Plastoquinol-9 [chloroplast] | several | 1.10.3.9 | ATTanz_1_CG10040 and ATTanz_1_CG10590 and ATTanz_1_CG10940 and ATTanz_1_CG11250 and ATTanz_1_1G15490 and ATTanz_1_1G42390 and ATTanz_1_1G59910 and ATTanz_1_1G70640 and ATTanz_1_2G14190 and ATTanz_1_2G29960 and ATTanz_1_3G30260 and ATTanz_1_3G46540 and ATTanz_1_4G28350 and AtCg00070 and AtCg00080 and AtCg00220 and AtCg00270 and AtCg00300 and AtCg00550 and AtCg00560 and AtCg00570 and AtCg00580 and AtCg00690 and AtCg00700 | -
photosystem II | 2 H2O, water [chloroplast] + 4 H+, proton [chloroplast] + 4 Photon [chloroplast] + 2 Plastoquinone-9 [chloroplast] + 0.00847227 prot_G00024 [chloroplast] + 0.00585607 prot_G00137 [chloroplast] + 0.00852701 prot_G00232 [chloroplast] + 0.0043989 prot_G00284 [chloroplast] + 0.00411388 prot_G00503 [chloroplast] + 0.00354605 prot_G00579 [chloroplast] + 0.0105973 prot_G00800 [chloroplast] + 0.00334461 prot_G00816 [chloroplast] + 0.00721216 prot_G01079 [chloroplast] + 0.0170967 prot_G01639 [chloroplast] + 0.0033811 prot_G01664 [chloroplast] + 0.0266649 prot_G01696 [chloroplast] + 0.0118793 prot_G01726 [chloroplast] + 0.0144323 prot_P56761 [chloroplast] + 0.00342562 prot_P56779 [chloroplast] + 0.00150243 prot_P56781 [chloroplast] + 0.0025454 prot_P56782 [chloroplast] + 0.00239724 prot_P56790 [chloroplast] + 0.00163125 prot_P60129 [chloroplast] + 0.00139477 prot_P61839 [chloroplast] + 0.00161446 prot_P62095 [chloroplast] + 0.00152104 prot_P62100 [chloroplast] + 0.00138054 prot_P62109 [chloroplast] + 0.00172321 prot_P62113 [chloroplast] => O2, oxygen [chloroplast] + 4 H+, proton [thylakoidLumen] + 2 Plastoquinol-9 [chloroplast] | several | 1.10.3.9 | ATTanz_1_CG10040 and ATTanz_1_CG10590 and ATTanz_1_CG10930 and ATTanz_1_CG11260 and ATTanz_1_1G15490 and ATTanz_1_1G42390 and ATTanz_1_1G59910 and ATTanz_1_1G70640 and ATTanz_1_2G14190 and ATTanz_1_2G29960 and ATTanz_1_3G30260 and ATTanz_1_3G46540 and ATTanz_1_4G28350 and AtCg00070 and AtCg00080 and AtCg00220 and AtCg00270 and AtCg00300 and AtCg00550 and AtCg00560 and AtCg00570 and AtCg00580 and AtCg00690 and AtCg00700 | -
photosystem II | 2 H2O, water [chloroplast] + 4 H+, proton [chloroplast] + 4 Photon [chloroplast] + 2 Plastoquinone-9 [chloroplast] + 0.00847227 prot_G00024 [chloroplast] + 0.00585607 prot_G00137 [chloroplast] + 0.00852701 prot_G00232 [chloroplast] + 0.0043989 prot_G00284 [chloroplast] + 0.00411388 prot_G00503 [chloroplast] + 0.00354605 prot_G00579 [chloroplast] + 0.0105973 prot_G00800 [chloroplast] + 0.00334461 prot_G00816 [chloroplast] + 0.00721216 prot_G01079 [chloroplast] + 0.0162694 prot_G01576 [chloroplast] + 0.0266649 prot_G01696 [chloroplast] + 0.0033811 prot_G01722 [chloroplast] + 0.0118793 prot_G01726 [chloroplast] + 0.0144323 prot_P56761 [chloroplast] + 0.00342562 prot_P56779 [chloroplast] + 0.00150243 prot_P56781 [chloroplast] + 0.0025454 prot_P56782 [chloroplast] + 0.00239724 prot_P56790 [chloroplast] + 0.00163125 prot_P60129 [chloroplast] + 0.00139477 prot_P61839 [chloroplast] + 0.00161446 prot_P62095 [chloroplast] + 0.00152104 prot_P62100 [chloroplast] + 0.00138054 prot_P62109 [chloroplast] + 0.00172321 prot_P62113 [chloroplast] => O2, oxygen [chloroplast] + 4 H+, proton [thylakoidLumen] + 2 Plastoquinol-9 [chloroplast] | several | 1.10.3.9 | ATTanz_1_CG10040 and ATTanz_1_CG10590 and ATTanz_1_CG10730 and ATTanz_1_CG11460 and ATTanz_1_1G15490 and ATTanz_1_1G42390 and ATTanz_1_1G59910 and ATTanz_1_1G70640 and ATTanz_1_2G14190 and ATTanz_1_2G29960 and ATTanz_1_3G30260 and ATTanz_1_3G46540 and ATTanz_1_4G28350 and AtCg00070 and AtCg00080 and AtCg00220 and AtCg00270 and AtCg00300 and AtCg00550 and AtCg00560 and AtCg00570 and AtCg00580 and AtCg00690 and AtCg00700 | -
photosystem II | 2 H2O, water [chloroplast] + 4 H+, proton [chloroplast] + 4 Photon [chloroplast] + 2 Plastoquinone-9 [chloroplast] + 0.00847227 prot_G00024 [chloroplast] + 0.00585607 prot_G00137 [chloroplast] + 0.00852701 prot_G00232 [chloroplast] + 0.0043989 prot_G00284 [chloroplast] + 0.00411388 prot_G00503 [chloroplast] + 0.00354605 prot_G00579 [chloroplast] + 0.0105973 prot_G00800 [chloroplast] + 0.00334461 prot_G00816 [chloroplast] + 0.00721216 prot_G01079 [chloroplast] + 0.0033811 prot_G01568 [chloroplast] + 0.0118793 prot_G01589 [chloroplast] + 0.0170967 prot_G01601 [chloroplast] + 0.0266649 prot_G01698 [chloroplast] + 0.0144323 prot_P56761 [chloroplast] + 0.00342562 prot_P56779 [chloroplast] + 0.00150243 prot_P56781 [chloroplast] + 0.0025454 prot_P56782 [chloroplast] + 0.00239724 prot_P56790 [chloroplast] + 0.00163125 prot_P60129 [chloroplast] + 0.00139477 prot_P61839 [chloroplast] + 0.00161446 prot_P62095 [chloroplast] + 0.00152104 prot_P62100 [chloroplast] + 0.00138054 prot_P62109 [chloroplast] + 0.00172321 prot_P62113 [chloroplast] => O2, oxygen [chloroplast] + 4 H+, proton [thylakoidLumen] + 2 Plastoquinol-9 [chloroplast] | several | 1.10.3.9 | ATTanz_1_CG10300 and ATTanz_1_CG10540 and ATTanz_1_CG10940 and ATTanz_1_CG11030 and ATTanz_1_1G15490 and ATTanz_1_1G42390 and ATTanz_1_1G59910 and ATTanz_1_1G70640 and ATTanz_1_2G14190 and ATTanz_1_2G29960 and ATTanz_1_3G30260 and ATTanz_1_3G46540 and ATTanz_1_4G28350 and AtCg00070 and AtCg00080 and AtCg00220 and AtCg00270 and AtCg00300 and AtCg00550 and AtCg00560 and AtCg00570 and AtCg00580 and AtCg00690 and AtCg00700 | -
photosystem II | 2 H2O, water [chloroplast] + 4 H+, proton [chloroplast] + 4 Photon [chloroplast] + 2 Plastoquinone-9 [chloroplast] + 0.00847227 prot_G00024 [chloroplast] + 0.00585607 prot_G00137 [chloroplast] + 0.00852701 prot_G00232 [chloroplast] + 0.0043989 prot_G00284 [chloroplast] + 0.00411388 prot_G00503 [chloroplast] + 0.00354605 prot_G00579 [chloroplast] + 0.0105973 prot_G00800 [chloroplast] + 0.00334461 prot_G00816 [chloroplast] + 0.00721216 prot_G01079 [chloroplast] + 0.0118793 prot_G01589 [chloroplast] + 0.0033811 prot_G01636 [chloroplast] + 0.0170967 prot_G01639 [chloroplast] + 0.0266649 prot_G01698 [chloroplast] + 0.0144323 prot_P56761 [chloroplast] + 0.00342562 prot_P56779 [chloroplast] + 0.00150243 prot_P56781 [chloroplast] + 0.0025454 prot_P56782 [chloroplast] + 0.00239724 prot_P56790 [chloroplast] + 0.00163125 prot_P60129 [chloroplast] + 0.00139477 prot_P61839 [chloroplast] + 0.00161446 prot_P62095 [chloroplast] + 0.00152104 prot_P62100 [chloroplast] + 0.00138054 prot_P62109 [chloroplast] + 0.00172321 prot_P62113 [chloroplast] => O2, oxygen [chloroplast] + 4 H+, proton [thylakoidLumen] + 2 Plastoquinol-9 [chloroplast] | several | 1.10.3.9 | ATTanz_1_CG10300 and ATTanz_1_CG10540 and ATTanz_1_CG10930 and ATTanz_1_CG11040 and ATTanz_1_1G15490 and ATTanz_1_1G42390 and ATTanz_1_1G59910 and ATTanz_1_1G70640 and ATTanz_1_2G14190 and ATTanz_1_2G29960 and ATTanz_1_3G30260 and ATTanz_1_3G46540 and ATTanz_1_4G28350 and AtCg00070 and AtCg00080 and AtCg00220 and AtCg00270 and AtCg00300 and AtCg00550 and AtCg00560 and AtCg00570 and AtCg00580 and AtCg00690 and AtCg00700 | -
photosystem II | 2 H2O, water [chloroplast] + 4 H+, proton [chloroplast] + 4 Photon [chloroplast] + 2 Plastoquinone-9 [chloroplast] + 0.00847227 prot_G00024 [chloroplast] + 0.00585607 prot_G00137 [chloroplast] + 0.00852701 prot_G00232 [chloroplast] + 0.0043989 prot_G00284 [chloroplast] + 0.00411388 prot_G00503 [chloroplast] + 0.00354605 prot_G00579 [chloroplast] + 0.0105973 prot_G00800 [chloroplast] + 0.00334461 prot_G00816 [chloroplast] + 0.00721216 prot_G01079 [chloroplast] + 0.0033811 prot_G01636 [chloroplast] + 0.0118793 prot_G01706 [chloroplast] + 0.0170967 prot_G01717 [chloroplast] + 0.014829 prot_G01779 [chloroplast] + 0.0144323 prot_P56761 [chloroplast] + 0.00342562 prot_P56779 [chloroplast] + 0.00150243 prot_P56781 [chloroplast] + 0.0025454 prot_P56782 [chloroplast] + 0.00239724 prot_P56790 [chloroplast] + 0.00163125 prot_P60129 [chloroplast] + 0.00139477 prot_P61839 [chloroplast] + 0.00161446 prot_P62095 [chloroplast] + 0.00152104 prot_P62100 [chloroplast] + 0.00138054 prot_P62109 [chloroplast] + 0.00172321 prot_P62113 [chloroplast] => O2, oxygen [chloroplast] + 4 H+, proton [thylakoidLumen] + 2 Plastoquinol-9 [chloroplast] | several | 1.10.3.9 | ATTanz_1_CG10190 and ATTanz_1_CG10430 and ATTanz_1_CG11040 and ATTanz_1_CG11150 and ATTanz_1_1G15490 and ATTanz_1_1G42390 and ATTanz_1_1G59910 and ATTanz_1_1G70640 and ATTanz_1_2G14190 and ATTanz_1_2G29960 and ATTanz_1_3G30260 and ATTanz_1_3G46540 and ATTanz_1_4G28350 and AtCg00070 and AtCg00080 and AtCg00220 and AtCg00270 and AtCg00300 and AtCg00550 and AtCg00560 and AtCg00570 and AtCg00580 and AtCg00690 and AtCg00700 | -

Subsystem: Lightreactions